Sphingolipid metabolism - Bifidobacterium animalis subsp. lactis CNCM I-2494
KEGG pathway bnm00600
Organism: Bifidobacterium animalis subsp. lactis CNCM I-2494 (Prokaryotes > Bacteria > Actinomycetota > Bifidobacterium)
Derived from the reference map by orthology, which does not show that the pathway is active here.
Only part of this genome's gene assignments is listed here.
Class: Metabolism > Lipid metabolism

[Reactions]
  Digalactosylceramide => Galactosylceramide. Digalactosylceramide + H2O <=> Galactosylceramide + D-Galactose (R04019, EC 3.2.1.22). Catalysed by alpha-galactosidase: BALAC2494_01144, BALAC2494_01213.
  Glucosylceramide => N-Acylsphingosine. Glucosylceramide + H2O <=> D-Glucose + N-Acylsphingosine (R01498, EC 3.2.1.45). Catalysed by glucosylceramidase: BALAC2494_01068, BALAC2494_01320.
  Lactosylceramide => Glucosylceramide. Lactosylceramide + H2O <=> Glucosylceramide + D-Galactose (R03355, EC 3.2.1.23). Catalysed by beta-galactosidase: BALAC2494_00644, BALAC2494_00857.
  alpha-D-Galactosyl-(1->4)-beta-D-galactosyl-(1->4)-beta-D-glucosyl-(1<->1)-ceramide => Lactosylceramide. alpha-D-Galactosyl-(1->4)-beta-D-galactosyl-(1->4)-beta-D-glucosyl-(1<->1)-ceramide + H2O <=> D-Galactose + Lactosylceramide (R03618, EC 3.2.1.22). Catalysed by alpha-galactosidase: BALAC2494_01144, BALAC2494_01213.
  D-Glucosylsphingosine => Sphingosine. D-Glucosylsphingosine + H2O <=> D-Glucose + Sphingosine (R13178, EC 3.2.1.45). Catalysed by glucosylceramidase: BALAC2494_01068, BALAC2494_01320.
